AGORA2 Klebsiella pneumoniae 342: Fatty acid synthesis (part 1 of 2)
Organism: Klebsiella pneumoniae 342
137 reactions and 27 genes.
Reactions are grouped by the subsystem they have in other AGORA2 strains.

1. acyl-CoA dehydrogenase (hexanoyl-CoA), EC 1.3.99.3
   Flavin adenine dinucleotide oxidized + Hexanoyl-CoA (n-C6:0CoA) <=> Flavin adenine dinucleotide reduced + trans-Hex-2-enoyl-CoA  (cytoplasm)
   Genes: KPK_RS20390 or WP_012542693.1 or KPK_RS20380

2. acyl-CoA dehydrogenase (octanoyl-CoA), EC 1.3.3.6, 1.3.8.7, 1.3.8.8
   Flavin adenine dinucleotide oxidized + Octanoyl-CoA (n-C8:0CoA) <=> Flavin adenine dinucleotide reduced + trans-Oct-2-enoyl-CoA  (cytoplasm)
   Genes: KPK_RS20380 or WP_012542693.1 or KPK_RS20390

3. 3-hydroxyacyl-CoA dehydratase (3-hydroxyoctanoyl-CoA), EC 4.2.1.17
   (S)-3-Hydroxyoctanoyl-CoA <=> Water + trans-Oct-2-enoyl-CoA  (cytoplasm)
   Genes: KPK_RS25305 or KPK_RS06855

4. acyl-CoA dehydrogenase (decanoyl-CoA), EC 1.3.99.3
   Decanoyl-CoA (n-C10:0CoA) + Flavin adenine dinucleotide oxidized <=> trans-Dec-2-enoyl-CoA + Flavin adenine dinucleotide reduced  (cytoplasm)
   Genes: WP_012542693.1 or KPK_RS20390 or KPK_RS20380

5. 3-hydroxyacyl-CoA dehydratase (3-hydroxydecanoyl-CoA), EC 4.2.1.17
   (S)-3-Hydroxydecanoyl-CoA <=> trans-Dec-2-enoyl-CoA + Water  (cytoplasm)
   Genes: KPK_RS25305 or KPK_RS06855

6. acyl-CoA dehydrogenase (dodecanoyl-CoA), EC 1.3.3.6, 1.3.8.7, 1.3.8.8
   Dodecanoyl-CoA (n-C12:0CoA) + Flavin adenine dinucleotide oxidized <=> trans-Dodec-2-enoyl-CoA + Flavin adenine dinucleotide reduced  (cytoplasm)
   Genes: KPK_RS20390 or WP_012542693.1 or KPK_RS20380

7. 3-hydroxyacyl-CoA dehydratase (3-hydroxydodecanoyl-CoA), EC 4.2.1.17
   (S)-3-Hydroxydodecanoyl-CoA <=> trans-Dodec-2-enoyl-CoA + Water  (cytoplasm)
   Genes: KPK_RS06855 or KPK_RS25305

8. 10-methyl-trans-undec-2-enoyl-ACPNAD+ oxidoreductase (A-specific), EC 1.3.1.9
   10-methyl-trans-undec-2-enoyl-ACP + proton + Nicotinamide adenine dinucleotide - reduced => 10-methyl-undecanoyl-ACP + Nicotinamide adenine dinucleotide  (cytoplasm)
   Genes: KPK_RS15005

9. 10-methyl-undecanoyl-ACPmalonyl-[acyl-carrier-protein] C-acyltransferase (decarboxylating), EC 2.3.1.41
   10-methyl-undecanoyl-ACP + proton + Malonyl-[acyl-carrier protein] => 12-methyl-3-oxo-tridecanoyl-ACP + acyl carrier protein + Carbon dioxide  (cytoplasm)
   Genes: KPK_RS16420 and (KPK_RS16400 or KPK_RS12375)

10. 12-methyl-3-oxo-tridecanoyl-ACPNADP+ oxidoreductase, EC 1.1.1.100
   12-methyl-3-oxo-tridecanoyl-ACP + proton + Nicotinamide adenine dinucleotide phosphate - reduced <=> 12-methyl-3-hydroxy-tridecanoyl-ACP + Nicotinamide adenine dinucleotide phosphate  (cytoplasm)
   Genes: KPK_RS05665 or KPK_RS16410 or KPK_RS10680 or KPK_RS17735 or KPK_RS11025 or KPK_RS27500 or KPK_RS18905 or KPK_RS15620 or KPK_RS21165 or KPK_RS29025

11. Fatty-acyl-ACP synthase (n-C14:0ACP), reversed
   acyl carrier protein + Carbon dioxide + Water + Myristoyl-ACP (n-C14:0ACP) + 2 Nicotinamide adenine dinucleotide phosphate => Dodecanoyl-ACP (n-C12:0ACP) + 3 proton + Malonyl-[acyl-carrier protein] + 2 Nicotinamide adenine dinucleotide phosphate - reduced  (cytoplasm)

12. 3-oxoacyl-[acyl-carrier-protein] synthase (n-C14:0), EC 2.3.1.41
   Dodecanoyl-ACP (n-C12:0ACP) + proton + Malonyl-[acyl-carrier protein] => 3-Oxotetradecanoyl-[acyl-carrier protein] + acyl carrier protein + Carbon dioxide  (cytoplasm)
   Genes: (KPK_RS16420 and (KPK_RS16400 or KPK_RS12375)) or KPK_RS06905

13. 3-oxoacyl-[acyl-carrier-protein] reductase (n-C14:0), EC 1.1.1.100
   3-Oxotetradecanoyl-[acyl-carrier protein] + proton + Nicotinamide adenine dinucleotide phosphate - reduced <=> (R)-3-Hydroxytetradecanoyl-[acyl-carrier protein] + Nicotinamide adenine dinucleotide phosphate  (cytoplasm)
   Genes: KPK_RS15620 or KPK_RS18905 or KPK_RS29025 or KPK_RS21165 or KPK_RS11025 or KPK_RS27500 or KPK_RS17735 or KPK_RS05665 or KPK_RS16410 or KPK_RS10680

14. 3-hydroxyacyl-[acyl-carrier-protein] dehydratase (n-C14:0), EC 4.2.1.59
   (R)-3-Hydroxytetradecanoyl-[acyl-carrier protein] => Water + trans-Tetradec-2-enoyl-[acyl-carrier protein]  (cytoplasm)

15. enoyl-[acyl-carrier-protein] reductase (NADH) (n-C14:0), EC 1.3.1.9
   proton + Nicotinamide adenine dinucleotide - reduced + trans-Tetradec-2-enoyl-[acyl-carrier protein] => Myristoyl-ACP (n-C14:0ACP) + Nicotinamide adenine dinucleotide  (cytoplasm)
   Genes: KPK_RS15005

16. 3-oxoacyl-[acyl-carrier-protein] synthase (n-C16:0), EC 2.3.1.41
   proton + Malonyl-[acyl-carrier protein] + Myristoyl-ACP (n-C14:0ACP) => 3-Oxohexadecanoyl-[acyl-carrier protein] + acyl carrier protein + Carbon dioxide  (cytoplasm)
   Genes: (KPK_RS16420 and (KPK_RS16400 or KPK_RS12375)) or KPK_RS06905

17. 3-oxoacyl-[acyl-carrier-protein] reductase (n-C16:0), EC 1.1.1.100
   3-Oxohexadecanoyl-[acyl-carrier protein] + proton + Nicotinamide adenine dinucleotide phosphate - reduced <=> R-3-hydroxypalmitoyl-[acyl-carrier protein] + Nicotinamide adenine dinucleotide phosphate  (cytoplasm)
   Genes: KPK_RS17735 or KPK_RS10680 or KPK_RS16410 or KPK_RS05665 or KPK_RS21165 or KPK_RS29025 or KPK_RS18905 or KPK_RS15620 or KPK_RS27500 or KPK_RS11025

18. 3-oxoacyl-[acyl-carrier-protein] synthase (n-C10:0), EC 2.3.1.41
   proton + Malonyl-[acyl-carrier protein] + Octanoyl-ACP (n-C8:0ACP) => 3-Oxodecanoyl-[acyl-carrier protein] + acyl carrier protein + Carbon dioxide  (cytoplasm)
   Genes: (KPK_RS16420 and (KPK_RS16400 or KPK_RS12375)) or KPK_RS06905

19. 3-oxoacyl-[acyl-carrier-protein] reductase (n-C10:0), EC 1.1.1.100
   3-Oxodecanoyl-[acyl-carrier protein] + proton + Nicotinamide adenine dinucleotide phosphate - reduced <=> (R)-3-Hydroxydecanoyl-[acyl-carrier protein] + Nicotinamide adenine dinucleotide phosphate  (cytoplasm)
   Genes: KPK_RS10680 or KPK_RS16410 or KPK_RS05665 or KPK_RS17735 or KPK_RS27500 or KPK_RS11025 or KPK_RS29025 or KPK_RS21165 or KPK_RS15620 or KPK_RS18905

20. 3-hydroxyacyl-[acyl-carrier-protein] dehydratase (n-C10:0), EC 4.2.1.59
   (R)-3-Hydroxydecanoyl-[acyl-carrier protein] => Water + trans-Dec-2-enoyl-[acyl-carrier protein]  (cytoplasm)

21. enoyl-[acyl-carrier-protein] reductase (NADH) (n-C10:0), EC 1.3.1.9
   proton + Nicotinamide adenine dinucleotide - reduced + trans-Dec-2-enoyl-[acyl-carrier protein] => Decanoyl-ACP (n-C10:0ACP) + Nicotinamide adenine dinucleotide  (cytoplasm)
   Genes: KPK_RS15005

22. 3-oxoacyl-[acyl-carrier-protein] synthase (n-C12:0), EC 2.3.1.41
   Decanoyl-ACP (n-C10:0ACP) + proton + Malonyl-[acyl-carrier protein] => 3-Oxododecanoyl-[acyl-carrier protein] + acyl carrier protein + Carbon dioxide  (cytoplasm)
   Genes: ((KPK_RS12375 or KPK_RS16400) and KPK_RS16420) or KPK_RS06905

23. 3-oxoacyl-[acyl-carrier-protein] reductase (n-C12:0), EC 1.1.1.100
   3-Oxododecanoyl-[acyl-carrier protein] + proton + Nicotinamide adenine dinucleotide phosphate - reduced <=> (R)-3-Hydroxydodecanoyl-[acyl-carrier protein] + Nicotinamide adenine dinucleotide phosphate  (cytoplasm)
   Genes: KPK_RS05665 or KPK_RS10680 or KPK_RS16410 or KPK_RS17735 or KPK_RS11025 or KPK_RS27500 or KPK_RS15620 or KPK_RS18905 or KPK_RS29025 or KPK_RS21165

24. 3-hydroxyacyl-[acyl-carrier-protein] dehydratase (n-C12:0), EC 4.2.1.59
   (R)-3-Hydroxydodecanoyl-[acyl-carrier protein] => Water + trans-Dodec-2-enoyl-[acyl-carrier protein]  (cytoplasm)

25. enoyl-[acyl-carrier-protein] reductase (NADH) (n-C12:0), EC 1.3.1.9
   proton + Nicotinamide adenine dinucleotide - reduced + trans-Dodec-2-enoyl-[acyl-carrier protein] => Dodecanoyl-ACP (n-C12:0ACP) + Nicotinamide adenine dinucleotide  (cytoplasm)
   Genes: KPK_RS15005

26. 10-methyl-dodecanoyl-ACPmalonyl-[acyl-carrier-protein] C-acyltransferase (decarboxylating), EC 2.3.1.41
   10-methyl-dodecanoyl-ACP + proton + Malonyl-[acyl-carrier protein] => 12-methyl-3-oxo-tetra-decanoyl-ACP + acyl carrier protein + Carbon dioxide  (cytoplasm)
   Genes: (KPK_RS12375 or KPK_RS16400) and KPK_RS16420

27. 12-methyl-3-oxo-tetra-decanoyl-ACPNADP+ oxidoreductase, EC 1.1.1.100
   12-methyl-3-oxo-tetra-decanoyl-ACP + proton + Nicotinamide adenine dinucleotide phosphate - reduced <=> 12-methyl-3-hydroxy-tetra-decanoyl-ACP + Nicotinamide adenine dinucleotide phosphate  (cytoplasm)
   Genes: KPK_RS16410 or KPK_RS10680 or KPK_RS05665 or KPK_RS17735 or KPK_RS27500 or KPK_RS11025 or KPK_RS21165 or KPK_RS29025 or KPK_RS18905 or KPK_RS15620

28. 12-methyl-3-hydroxy-tetra-decanoyl-ACP hydro-lyase, EC 4.2.1.59
   12-methyl-3-hydroxy-tetra-decanoyl-ACP => 12-methyl-trans-tetra-dec-2-enoyl-ACP + Water  (cytoplasm)

29. 12-methyl-trans-tetra-dec-2-enoyl-ACPNAD+ oxidoreductase (A-specific), EC 1.3.1.9
   12-methyl-trans-tetra-dec-2-enoyl-ACP + proton + Nicotinamide adenine dinucleotide - reduced => 12-methyl-tetra-decanoyl-ACP + Nicotinamide adenine dinucleotide  (cytoplasm)
   Genes: KPK_RS15005

30. 12-methyl-tetra-decanoyl-ACPmalonyl-[acyl-carrier-protein] C-acyltransferase (decarboxylating), EC 2.3.1.41
   12-methyl-tetra-decanoyl-ACP + proton + Malonyl-[acyl-carrier protein] => 14-methyl-3-oxo-hexa-decanoyl-ACP + acyl carrier protein + Carbon dioxide  (cytoplasm)
   Genes: (KPK_RS16400 or KPK_RS12375) and KPK_RS16420

31. 14-methyl-3-oxo-hexa-decanoyl-ACPNADP+ oxidoreductase, EC 1.1.1.100
   14-methyl-3-oxo-hexa-decanoyl-ACP + proton + Nicotinamide adenine dinucleotide phosphate - reduced <=> 14-methyl-3-hydroxy-hexa-decanoyl-ACP + Nicotinamide adenine dinucleotide phosphate  (cytoplasm)
   Genes: KPK_RS05665 or KPK_RS16410 or KPK_RS10680 or KPK_RS17735 or KPK_RS11025 or KPK_RS27500 or KPK_RS18905 or KPK_RS15620 or KPK_RS21165 or KPK_RS29025

32. 14-methyl-3-hydroxy-hexa-decanoyl-ACP hydro-lyase, EC 4.2.1.59
   14-methyl-3-hydroxy-hexa-decanoyl-ACP => 14-methyl-trans-hexa-dec-2-enoyl-ACP + Water  (cytoplasm)

33. 14-methyl-trans-hexa-dec-2-enoyl-ACPNAD+ oxidoreductase (A-specific), EC 1.3.1.9
   14-methyl-trans-hexa-dec-2-enoyl-ACP + proton + Nicotinamide adenine dinucleotide - reduced => 14-methyl-hexa-decanoyl-ACP + Nicotinamide adenine dinucleotide  (cytoplasm)
   Genes: KPK_RS15005

34. 11-methyl-dodecanoyl-ACPmalonyl-[acyl-carrier-protein] C-acyltransferase (decarboxylating), EC 2.3.1.41
   11-methyl-dodecanoyl-ACP + proton + Malonyl-[acyl-carrier protein] => 13-methyl-3-oxo-tetra-decanoyl-ACP + acyl carrier protein + Carbon dioxide  (cytoplasm)
   Genes: KPK_RS16420 and (KPK_RS16400 or KPK_RS12375)

35. 13-methyl-3-oxo-tetra-decanoyl-ACPNADP+ oxidoreductase, EC 1.1.1.100
   13-methyl-3-oxo-tetra-decanoyl-ACP + proton + Nicotinamide adenine dinucleotide phosphate - reduced <=> 13-methyl-3-hydroxy-tetra-decanoyl-ACP + Nicotinamide adenine dinucleotide phosphate  (cytoplasm)
   Genes: KPK_RS15620 or KPK_RS18905 or KPK_RS29025 or KPK_RS21165 or KPK_RS11025 or KPK_RS27500 or KPK_RS17735 or KPK_RS05665 or KPK_RS16410 or KPK_RS10680

36. 13-methyl-3-hydroxy-tetra-decanoyl-ACP hydro-lyase, EC 4.2.1.59
   13-methyl-3-hydroxy-tetra-decanoyl-ACP => 13-methyl-trans-tetra-dec-2-enoyl-ACP + Water  (cytoplasm)

37. 13-methyl-trans-tetra-dec-2-enoyl-ACPNAD+ oxidoreductase (A-specific), EC 1.3.1.9
   13-methyl-trans-tetra-dec-2-enoyl-ACP + proton + Nicotinamide adenine dinucleotide - reduced => 13-methyl-tetra-decanoyl-ACP + Nicotinamide adenine dinucleotide  (cytoplasm)
   Genes: KPK_RS15005

38. 13-methyl-tetra-decanoyl-ACPmalonyl-[acyl-carrier-protein] C-acyltransferase (decarboxylating), EC 2.3.1.41
   13-methyl-tetra-decanoyl-ACP + proton + Malonyl-[acyl-carrier protein] => 15-methyl-3-oxo-hexa-decanoyl-ACP + acyl carrier protein + Carbon dioxide  (cytoplasm)
   Genes: KPK_RS16420 and (KPK_RS12375 or KPK_RS16400)

39. 15-methyl-3-oxo-hexa-decanoyl-ACPNADP+ oxidoreductase, EC 1.1.1.100
   15-methyl-3-oxo-hexa-decanoyl-ACP + proton + Nicotinamide adenine dinucleotide phosphate - reduced <=> 15-methyl-3-hydroxy-hexa-decanoyl-ACP + Nicotinamide adenine dinucleotide phosphate  (cytoplasm)
   Genes: KPK_RS11025 or KPK_RS27500 or KPK_RS15620 or KPK_RS18905 or KPK_RS29025 or KPK_RS21165 or KPK_RS05665 or KPK_RS10680 or KPK_RS16410 or KPK_RS17735

40. 15-methyl-3-hydroxy-hexa-decanoyl-ACP hydro-lyase, EC 4.2.1.59
   15-methyl-3-hydroxy-hexa-decanoyl-ACP => 15-methyl-trans-hexa-dec-2-enoyl-ACP + Water  (cytoplasm)

41. 15-methyl-trans-hexa-dec-2-enoyl-ACPNAD+ oxidoreductase (A-specific), EC 1.3.1.9
   15-methyl-trans-hexa-dec-2-enoyl-ACP + proton + Nicotinamide adenine dinucleotide - reduced => 15-methyl-hexa-decanoyl-ACP + Nicotinamide adenine dinucleotide  (cytoplasm)
   Genes: KPK_RS15005

42. 12-methyl-tridecanoyl-ACPmalonyl-[acyl-carrier-protein] C-acyltransferase (decarboxylating), EC 2.3.1.41
   12-methyl-tridecanoyl-ACP + proton + Malonyl-[acyl-carrier protein] => 14-methyl-3-oxo-pentadecanoyl-ACP + acyl carrier protein + Carbon dioxide  (cytoplasm)
   Genes: KPK_RS16420 and (KPK_RS12375 or KPK_RS16400)

43. 14-methyl-3-oxo-pentadecanoyl-ACPNADP+ oxidoreductase, EC 1.1.1.100
   14-methyl-3-oxo-pentadecanoyl-ACP + proton + Nicotinamide adenine dinucleotide phosphate - reduced <=> 14-methyl-3-hydroxy-pentadecanoyl-ACP + Nicotinamide adenine dinucleotide phosphate  (cytoplasm)
   Genes: KPK_RS05665 or KPK_RS16410 or KPK_RS10680 or KPK_RS17735 or KPK_RS11025 or KPK_RS27500 or KPK_RS18905 or KPK_RS15620 or KPK_RS21165 or KPK_RS29025

44. 3-oxoacyl-[acyl-carrier-protein] synthase (n-C18:0), EC 2.3.1.41
   proton + Malonyl-[acyl-carrier protein] + Palmitoyl-ACP (n-C16:0ACP) => 3-Oxooctadecanoyl-[acyl-carrier protein] + acyl carrier protein + Carbon dioxide  (cytoplasm)
   Genes: KPK_RS16420 and (KPK_RS12375 or KPK_RS16400)

45. 3-oxoacyl-[acyl-carrier-protein] reductase (n-C18:0), EC 1.1.1.100
   3-Oxooctadecanoyl-[acyl-carrier protein] + proton + Nicotinamide adenine dinucleotide phosphate - reduced <=> (R)-3-Hydroxyoctadecanoyl-[acyl-carrier protein] + Nicotinamide adenine dinucleotide phosphate  (cytoplasm)
   Genes: KPK_RS21165 or KPK_RS29025 or KPK_RS18905 or KPK_RS15620 or KPK_RS27500 or KPK_RS11025 or KPK_RS17735 or KPK_RS16410 or KPK_RS10680 or KPK_RS05665

46. 3-hydroxyacyl-[acyl-carrier-protein] dehydratase (n-C18:0), EC 4.2.1.59
   (R)-3-Hydroxyoctadecanoyl-[acyl-carrier protein] => Water + trans-octadec-2-enoyl-[acyl-carrier protein]  (cytoplasm)

47. enoyl-[acyl-carrier-protein] reductase (NADH) (n-C18:0), EC 1.3.1.9
   proton + Nicotinamide adenine dinucleotide - reduced + trans-octadec-2-enoyl-[acyl-carrier protein] => Nicotinamide adenine dinucleotide + Octadecanoyl-ACP (n-C18:0ACP)  (cytoplasm)
   Genes: KPK_RS15005

48. 2-methylpropionyl-ACPmalonyl-[acyl-carrier-protein] C-acyltransferase (decarboxylating), EC 2.3.1.41
   2-methylpropionyl-ACP,isobutyryl-ACP + proton + Malonyl-[acyl-carrier protein] => 4-methyl-3-oxo-pentanoyl-ACP + acyl carrier protein + Carbon dioxide  (cytoplasm)
   Genes: KPK_RS16420 and (KPK_RS16400 or KPK_RS12375)

49. 4-methyl-3-oxo-pentanoyl-ACPNADP+ oxidoreductase, EC 1.1.1.100
   4-methyl-3-oxo-pentanoyl-ACP + proton + Nicotinamide adenine dinucleotide phosphate - reduced <=> 4-methyl-3-hydroxy-pentanoyl-ACP + Nicotinamide adenine dinucleotide phosphate  (cytoplasm)
   Genes: KPK_RS11025 or KPK_RS27500 or KPK_RS18905 or KPK_RS15620 or KPK_RS21165 or KPK_RS29025 or KPK_RS05665 or KPK_RS16410 or KPK_RS10680 or KPK_RS17735

50. 3-methylbutanoyl-ACPmalonyl-[acyl-carrier-protein] C-acyltransferase (decarboxylating), EC 2.3.1.41
   3-methylbutanoyl-ACP,isovaleryl-ACP + proton + Malonyl-[acyl-carrier protein] => 5-methyl-3-oxo-hexanoyl-ACP + acyl carrier protein + Carbon dioxide  (cytoplasm)
   Genes: KPK_RS16420 and (KPK_RS12375 or KPK_RS16400)

51. 5-methyl-3-oxo-hexanoyl-ACPNADP+ oxidoreductase, EC 1.1.1.100
   5-methyl-3-oxo-hexanoyl-ACP + proton + Nicotinamide adenine dinucleotide phosphate - reduced <=> 5-methyl-3-hydroxy-hexanoyl-ACP + Nicotinamide adenine dinucleotide phosphate  (cytoplasm)
   Genes: KPK_RS05665 or KPK_RS10680 or KPK_RS16410 or KPK_RS17735 or KPK_RS11025 or KPK_RS27500 or KPK_RS15620 or KPK_RS18905 or KPK_RS29025 or KPK_RS21165

52. 5-methyl-3-hydroxy-hexanoyl-ACP hydro-lyase, EC 4.2.1.59
   5-methyl-3-hydroxy-hexanoyl-ACP => 5-methyl-trans-hex-2-enoyl-ACP + Water  (cytoplasm)

53. 5-methyl-trans-hex-2-enoyl-ACPNAD+ oxidoreductase (A-specific), EC 1.3.1.9
   5-methyl-trans-hex-2-enoyl-ACP + proton + Nicotinamide adenine dinucleotide - reduced => 5-methyl-hexanoyl-ACP + Nicotinamide adenine dinucleotide  (cytoplasm)
   Genes: KPK_RS15005

54. 5-methyl-hexanoyl-ACPmalonyl-[acyl-carrier-protein] C-acyltransferase (decarboxylating), EC 2.3.1.41
   5-methyl-hexanoyl-ACP + proton + Malonyl-[acyl-carrier protein] => 7-methyl-3-oxo-octanoyl-ACP + acyl carrier protein + Carbon dioxide  (cytoplasm)
   Genes: KPK_RS16420 and (KPK_RS12375 or KPK_RS16400)

55. 7-methyl-3-oxo-octanoyl-ACPNADP+ oxidoreductase, EC 1.1.1.100
   7-methyl-3-oxo-octanoyl-ACP + proton + Nicotinamide adenine dinucleotide phosphate - reduced <=> 7-methyl-3-hydroxy-octanoyl-ACP + Nicotinamide adenine dinucleotide phosphate  (cytoplasm)
   Genes: KPK_RS10680 or KPK_RS16410 or KPK_RS05665 or KPK_RS17735 or KPK_RS27500 or KPK_RS11025 or KPK_RS29025 or KPK_RS21165 or KPK_RS15620 or KPK_RS18905

56. 7-methyl-3-hydroxy-octanoyl-ACP hydro-lyase, EC 4.2.1.59
   7-methyl-3-hydroxy-octanoyl-ACP => 7-methyl-trans-oct-2-enoyl-ACP + Water  (cytoplasm)

57. 7-methyl-trans-oct-2-enoyl-ACPNAD+ oxidoreductase (A-specific), EC 1.3.1.9
   7-methyl-trans-oct-2-enoyl-ACP + proton + Nicotinamide adenine dinucleotide - reduced => 7-methyl-octanoyl-ACP + Nicotinamide adenine dinucleotide  (cytoplasm)
   Genes: KPK_RS15005

58. 7-methyl-octanoyl-ACPmalonyl-[acyl-carrier-protein] C-acyltransferase (decarboxylating), EC 2.3.1.41
   7-methyl-octanoyl-ACP + proton + Malonyl-[acyl-carrier protein] => 9-methyl-3-oxo-decanoyl-ACP + acyl carrier protein + Carbon dioxide  (cytoplasm)
   Genes: (KPK_RS12375 or KPK_RS16400) and KPK_RS16420

59. 9-methyl-3-oxo-decanoyl-ACPNADP+ oxidoreductase, EC 1.1.1.100
   9-methyl-3-oxo-decanoyl-ACP + proton + Nicotinamide adenine dinucleotide phosphate - reduced <=> 9-methyl-3-hydroxy-decanoyl-ACP + Nicotinamide adenine dinucleotide phosphate  (cytoplasm)
   Genes: KPK_RS05665 or KPK_RS16410 or KPK_RS10680 or KPK_RS17735 or KPK_RS11025 or KPK_RS27500 or KPK_RS18905 or KPK_RS15620 or KPK_RS21165 or KPK_RS29025

60. 9-methyl-3-hydroxy-decanoyl-ACP hydro-lyase, EC 4.2.1.59
   9-methyl-3-hydroxy-decanoyl-ACP => 9-methyl-trans-dec-2-enoyl-ACP + Water  (cytoplasm)

61. 9-methyl-trans-dec-2-enoyl-ACPNAD+ oxidoreductase (A-specific), EC 1.3.1.9
   9-methyl-trans-dec-2-enoyl-ACP + proton + Nicotinamide adenine dinucleotide - reduced => 9-methyl-decanoyl-ACP + Nicotinamide adenine dinucleotide  (cytoplasm)
   Genes: KPK_RS15005

62. 9-methyl-decanoyl-ACPmalonyl-[acyl-carrier-protein] C-acyltransferase (decarboxylating), EC 2.3.1.41
   9-methyl-decanoyl-ACP + proton + Malonyl-[acyl-carrier protein] => 11-methyl-3-oxo-dodecanoyl-ACP + acyl carrier protein + Carbon dioxide  (cytoplasm)
   Genes: (KPK_RS12375 or KPK_RS16400) and KPK_RS16420

63. 11-methyl-3-oxo-dodecanoyl-ACPNADP+ oxidoreductase, EC 1.1.1.100
   11-methyl-3-oxo-dodecanoyl-ACP + proton + Nicotinamide adenine dinucleotide phosphate - reduced <=> 11-methyl-3-hydroxy-dodecanoyl-ACP + Nicotinamide adenine dinucleotide phosphate  (cytoplasm)
   Genes: KPK_RS16410 or KPK_RS10680 or KPK_RS05665 or KPK_RS17735 or KPK_RS27500 or KPK_RS11025 or KPK_RS29025 or KPK_RS21165 or KPK_RS15620 or KPK_RS18905

64. 11-methyl-3-hydroxy-dodecanoyl-ACP hydro-lyase, EC 4.2.1.59
   11-methyl-3-hydroxy-dodecanoyl-ACP => 11-methyl-trans-dodec-2-enoyl-ACP + Water  (cytoplasm)

65. 11-methyl-trans-dodec-2-enoyl-ACPNAD+ oxidoreductase (A-specific), EC 1.3.1.9
   11-methyl-trans-dodec-2-enoyl-ACP + proton + Nicotinamide adenine dinucleotide - reduced => 11-methyl-dodecanoyl-ACP + Nicotinamide adenine dinucleotide  (cytoplasm)
   Genes: KPK_RS15005

66. 4-methyl-3-oxo-hexanoyl-ACPmalonyl-[acyl-carrier-protein] C-acyltransferase (decarboxylating), EC 2.3.1.41
   2-methylbutanoyl-ACP,2-methylbutyryl-ACP + proton + Malonyl-[acyl-carrier protein] => 4-methyl-3-oxo-hexanoyl-ACP + acyl carrier protein + Carbon dioxide  (cytoplasm)
   Genes: KPK_RS16420 and (KPK_RS12375 or KPK_RS16400)